Reactions with no subsystem in Homo sapiens (part 9 of 35)
Subsystem of MCF-7 (SysBioChalmers/EnzymeConstrained_humanModels), a genome-scale metabolic model of Homo sapiens. It holds 8118 reactions and 1753 genes.

1994. (No6) (HMR_3411No6)
   4.90167e-08 prot_P30084 [extracellular] + pmet_HMR_3411 [mitochondria] -> 10 acetyl-CoA [mitochondria] + 8 FADH2 [mitochondria] + 9 H+ [mitochondria] + 9 NADH [mitochondria]
   Genes: ECHS1

1995. (No6) (HMR_3413No6)
   4.90167e-08 prot_P30084 [extracellular] + pmet_HMR_3413 [mitochondria] -> 10 acetyl-CoA [mitochondria] + 7 FADH2 [mitochondria] + 9 H+ [mitochondria] + 9 NADH [mitochondria]
   Genes: ECHS1

1996. (No6) (HMR_3414No6)
   4.90167e-08 prot_P30084 [extracellular] + pmet_HMR_3414 [mitochondria] -> 10 acetyl-CoA [mitochondria] + 6 FADH2 [mitochondria] + 9 H+ [mitochondria] + 9 NADH [mitochondria]
   Genes: ECHS1

1997. (No6) (HMR_3416No6)
   4.90167e-08 prot_P30084 [extracellular] + pmet_HMR_3416 [mitochondria] -> 11 acetyl-CoA [mitochondria] + 9 FADH2 [mitochondria] + 10 H+ [mitochondria] + 10 NADH [mitochondria]
   Genes: ECHS1

1998. (No6) (HMR_3421No6)
   4.90167e-08 prot_P30084 [extracellular] + pmet_HMR_3421 [mitochondria] -> 11 acetyl-CoA [mitochondria] + 6 FADH2 [mitochondria] + 10 H+ [mitochondria] + 10 NADH [mitochondria]
   Genes: ECHS1

1999. (No6) (HMR_3422No6)
   4.90167e-08 prot_P30084 [extracellular] + pmet_HMR_3422 [mitochondria] -> 11 acetyl-CoA [mitochondria] + 5 FADH2 [mitochondria] + 10 H+ [mitochondria] + 10 NADH [mitochondria]
   Genes: ECHS1

2000. (No6) (HMR_3423No6)
   4.90167e-08 prot_P30084 [extracellular] + pmet_HMR_3423 [mitochondria] -> 10 acetyl-CoA [mitochondria] + 7 FADH2 [mitochondria] + 9 H+ [mitochondria] + 9 NADH [mitochondria]
   Genes: ECHS1

2001. (No6) (HMR_3424No6)
   4.90167e-08 prot_P30084 [extracellular] + pmet_HMR_3424 [mitochondria] -> 11 acetyl-CoA [mitochondria] + 8 FADH2 [mitochondria] + 10 H+ [mitochondria] + 10 NADH [mitochondria]
   Genes: ECHS1

2002. (No6) (HMR_3425No6)
   4.90167e-08 prot_P30084 [extracellular] + pmet_HMR_3425 [mitochondria] -> 11 acetyl-CoA [mitochondria] + 7 FADH2 [mitochondria] + 10 H+ [mitochondria] + 10 NADH [mitochondria]
   Genes: ECHS1

2003. (No6) (HMR_3426No6)
   4.90167e-08 prot_P30084 [extracellular] + pmet_HMR_3426 [mitochondria] -> 9 acetyl-CoA [mitochondria] + 5 FADH2 [mitochondria] + 8 H+ [mitochondria] + 8 NADH [mitochondria]
   Genes: ECHS1

2004. (No6) (HMR_9719No6)
   4.90167e-08 prot_P30084 [extracellular] + pmet_HMR_9719 [mitochondria] -> 9 acetyl-CoA [mitochondria] + 4 FADH2 [mitochondria] + 8 H+ [mitochondria] + 8 NADH [mitochondria]
   Genes: ECHS1

2005. (No6) (HMR_3427No6)
   4.90167e-08 prot_P30084 [extracellular] + pmet_HMR_3427 [mitochondria] -> 10 acetyl-CoA [mitochondria] + 5 FADH2 [mitochondria] + 9 H+ [mitochondria] + 9 NADH [mitochondria]
   Genes: ECHS1

2006. (No6) (HMR_3428No6)
   4.90167e-08 prot_P30084 [extracellular] + pmet_HMR_3428 [mitochondria] -> 10 acetyl-CoA [mitochondria] + 4 FADH2 [mitochondria] + 9 H+ [mitochondria] + 9 NADH [mitochondria]
   Genes: ECHS1

2007. (No6) (HMR_3429No6)
   4.90167e-08 prot_P30084 [extracellular] + pmet_HMR_3429 [mitochondria] -> 11 acetyl-CoA [mitochondria] + 5 FADH2 [mitochondria] + 10 H+ [mitochondria] + 10 NADH [mitochondria]
   Genes: ECHS1

2008. (No6) (HMR_3430No6)
   4.90167e-08 prot_P30084 [extracellular] + pmet_HMR_3430 [mitochondria] -> 11 acetyl-CoA [mitochondria] + 4 FADH2 [mitochondria] + 10 H+ [mitochondria] + 10 NADH [mitochondria]
   Genes: ECHS1

2009. (No6) (HMR_3431No6)
   4.90167e-08 prot_P30084 [extracellular] + pmet_HMR_3431 [mitochondria] -> 10 acetyl-CoA [mitochondria] + 6 FADH2 [mitochondria] + 9 H+ [mitochondria] + 9 NADH [mitochondria]
   Genes: ECHS1

2010. (No6) (HMR_3432No6)
   4.90167e-08 prot_P30084 [extracellular] + pmet_HMR_3432 [mitochondria] -> 11 acetyl-CoA [mitochondria] + 7 FADH2 [mitochondria] + 10 H+ [mitochondria] + 10 NADH [mitochondria]
   Genes: ECHS1

2011. (No6) (HMR_3433No6)
   4.90167e-08 prot_P30084 [extracellular] + pmet_HMR_3433 [mitochondria] -> 11 acetyl-CoA [mitochondria] + 6 FADH2 [mitochondria] + 10 H+ [mitochondria] + 10 NADH [mitochondria]
   Genes: ECHS1

2012. (No2) (HMR_3171No2)
   4.90167e-08 prot_P30084 [extracellular] + pmet_HMR_3171 [mitochondria] -> 3-hydroxyheneicosanoyl-CoA [mitochondria]
   Genes: ECHS1

2013. (No2) (HMR_3175No2)
   4.90167e-08 prot_P30084 [extracellular] + pmet_HMR_3175 [mitochondria] -> 3-hydroxynonadecanoyl-CoA [mitochondria]
   Genes: ECHS1

2014. (No2) (HMR_3179No2)
   4.90167e-08 prot_P30084 [extracellular] + pmet_HMR_3179 [mitochondria] -> 3-hydroxyheptadecanoyl-CoA [mitochondria]
   Genes: ECHS1

2015. (No2) (HMR_3183No2)
   4.90167e-08 prot_P30084 [extracellular] + pmet_HMR_3183 [mitochondria] -> 3-hydroxypentadecanoyl-CoA [mitochondria]
   Genes: ECHS1

2016. (No2) (HMR_3187No2)
   4.90167e-08 prot_P30084 [extracellular] + pmet_HMR_3187 [mitochondria] -> 3-hydroxytridecanoyl-CoA [mitochondria]
   Genes: ECHS1

2017. (No2) (HMR_3191No2)
   4.90167e-08 prot_P30084 [extracellular] + pmet_HMR_3191 [mitochondria] -> 3-hydroxyundecanoyl-CoA [mitochondria]
   Genes: ECHS1

2018. (No2) (HMR_3195No2)
   4.90167e-08 prot_P30084 [extracellular] + pmet_HMR_3195 [mitochondria] -> 3-hydroxynonanoyl-CoA [mitochondria]
   Genes: ECHS1

2019. (No2) (HMR_3199No2)
   4.90167e-08 prot_P30084 [extracellular] + pmet_HMR_3199 [mitochondria] -> 3-hydroxyheptanoyl-CoA [mitochondria]
   Genes: ECHS1

2020. (No2) (HMR_3203No2)
   4.90167e-08 prot_P30084 [extracellular] + pmet_HMR_3203 [mitochondria] -> 3-hydroxypentanoyl-CoA [mitochondria]
   Genes: ECHS1

2021. (No2) (HMR_3241No2)
   4.90167e-08 prot_P30084 [extracellular] + pmet_HMR_3241 [mitochondria] -> 3(S)-hydroxy-13-cis-eicosenoyl-CoA [mitochondria]
   Genes: ECHS1

2022. (No2) (HMR_3245No2)
   4.90167e-08 prot_P30084 [extracellular] + pmet_HMR_3245 [mitochondria] -> (S)-3-hydroxy-11-cis-octadecenoyl-CoA [mitochondria]
   Genes: ECHS1

2023. (No2) (HMR_3252No2)
   4.90167e-08 prot_P30084 [extracellular] + pmet_HMR_3252 [mitochondria] -> (S)-3-hydroxypalmitoleoyl-CoA [mitochondria]
   Genes: ECHS1

2024. draw_prot_P30085
   22.2221 prot_pool -> prot_P30085  (extracellular)
   Genes: CMPK1

2025. draw_prot_P30153
   65.3081 prot_pool -> prot_P30153  (extracellular)
   Genes: PPP2R1A

2026. (No14) (HMR_9578No14)
   pmet_HMR_9578 [cytosol] + 2.86074e-07 prot_P30153 [extracellular] -> [protein] [cytosol] + Pi [cytosol]
   Genes: PPP2R1A

2027. draw_prot_P30154
   66.213 prot_pool -> prot_P30154  (extracellular)
   Genes: PPP2R1B

2028. (No32) (HMR_9578No32)
   pmet_HMR_9578 [cytosol] + 2.86074e-07 prot_P30154 [extracellular] -> [protein] [cytosol] + Pi [cytosol]
   Genes: PPP2R1B

2029. draw_prot_P30291
   71.597 prot_pool -> prot_P30291  (extracellular)
   Genes: WEE1

2030. (No222) (HMR_9577No222)
   pmet_HMR_9577 [cytosol] + 5.05051e-06 prot_P30291 [extracellular] -> ADP [cytosol] + phosphoprotein [cytosol]
   Genes: WEE1

2031. draw_prot_P30304
   59.0863 prot_pool -> prot_P30304  (extracellular)
   Genes: CDC25A

2032. (No46) (HMR_7618No46)
   pmet_HMR_7618 [cytosol] + 1.07666e-06 prot_P30304 [extracellular] -> L-tyrosine [cytosol] + Pi [cytosol]
   Genes: CDC25A

2033. draw_prot_P30305
   64.9872 prot_pool -> prot_P30305  (extracellular)
   Genes: CDC25B

2034. (No14) (HMR_7618No14)
   pmet_HMR_7618 [cytosol] + 1.07666e-06 prot_P30305 [extracellular] -> L-tyrosine [cytosol] + Pi [cytosol]
   Genes: CDC25B

2035. draw_prot_P30307
   53.3642 prot_pool -> prot_P30307  (extracellular)
   Genes: CDC25C

2036. (No43) (HMR_7618No43)
   pmet_HMR_7618 [cytosol] + 1.07666e-06 prot_P30307 [extracellular] -> L-tyrosine [cytosol] + Pi [cytosol]
   Genes: CDC25C

2037. draw_prot_P30520
   50.0967 prot_pool -> prot_P30520  (extracellular)
   Genes: ADSS2

2038. (No1) (HMR_4042No1)
   pmet_HMR_4042 [cytosol] + 5.05051e-05 prot_P30520 [extracellular] -> adenylosuccinate [cytosol] + GDP [cytosol] + Pi [cytosol]
   Genes: ADSS2

2039. draw_prot_P30566
   54.8889 prot_pool -> prot_P30566  (extracellular)
   Genes: ADSL

2040. (No2) (HMR_4412No2)
   pmet_HMR_4412 [cytosol] + 9.57854e-05 prot_P30566 [extracellular] -> adenylosuccinate [cytosol]
   Genes: ADSL

2041. (No2) (HMR_4812No2)
   9.57854e-05 prot_P30566 [extracellular] + pmet_HMR_4812 [cytosol] -> SAICAR [cytosol]
   Genes: ADSL

2042. (reversible) (No2) (HMR_4412_REVNo2)
   0.000159642 prot_P30566 [extracellular] + pmet_HMR_4412_REV [cytosol] -> AMP [cytosol] + fumarate [cytosol]
   Genes: ADSL

2043. (reversible) (No2) (HMR_4812_REVNo2)
   3.11003e-06 prot_P30566 [extracellular] + pmet_HMR_4812_REV [cytosol] -> AICAR [cytosol] + fumarate [cytosol]
   Genes: ADSL

2044. draw_prot_P30793
   27.9029 prot_pool -> prot_P30793  (extracellular)
   Genes: GCH1

2045. draw_prot_P30837
   57.2056 prot_pool -> prot_P30837  (extracellular)
   Genes: ALDH1B1

2046. (No2) (HMR_8357No2)
   pmet_HMR_8357 [mitochondria] + 1.41004e-05 prot_P30837 [extracellular] -> acetate [mitochondria] + H+ [mitochondria] + NADH [mitochondria]
   Genes: ALDH1B1

2047. (No2) (HMR_8504No2)
   7.93651e-05 prot_P30837 [extracellular] + pmet_HMR_8504 [cytosol] -> D-lactate [cytosol] + H+ [cytosol] + NADH [cytosol]
   Genes: ALDH1B1

2048. (No2) (HMR_8506No2)
   7.93651e-05 prot_P30837 [extracellular] + pmet_HMR_8506 [mitochondria] -> H+ [mitochondria] + L-lactate [mitochondria] + NADH [mitochondria]
   Genes: ALDH1B1

2049. (No2) (HMR_4079No2)
   7.48727e-05 prot_P30837 [extracellular] + pmet_HMR_4079 [cytosol] -> beta-alanine [cytosol] + H+ [cytosol] + NADPH [cytosol]
   Genes: ALDH1B1

2050. (No2) (HMR_7993No2)
   7.93651e-05 prot_P30837 [extracellular] + pmet_HMR_7993 [cytosol] -> beta-alanine [cytosol] + H+ [cytosol] + NADH [cytosol]
   Genes: ALDH1B1

2051. (No2) (HMR_3759No2)
   7.93651e-05 prot_P30837 [extracellular] + pmet_HMR_3759 [mitochondria] -> H+ [mitochondria] + methylmalonate [mitochondria] + NADH [mitochondria]
   Genes: ALDH1B1

2052. (No2) (HMR_1132No2)
   1.15741e-06 prot_P30837 [extracellular] + pmet_HMR_1132 [cytosol] -> 20-oxo-LTB4 [cytosol] + H2O [cytosol] + NAD+ [cytosol]
   Genes: ALDH1B1

2053. (No2) (HMR_1133No2)
   1.15741e-06 prot_P30837 [extracellular] + pmet_HMR_1133 [mitochondria] -> 20-oxo-LTB4 [mitochondria] + H2O [mitochondria] + NAD+ [mitochondria]
   Genes: ALDH1B1

2054. (No2) (HMR_1134No2)
   1.15741e-06 prot_P30837 [extracellular] + pmet_HMR_1134 [endoplasmic reticulum] -> 20-oxo-LTB4 [endoplasmic reticulum] + H2O [endoplasmic reticulum] + NAD+ [endoplasmic reticulum]
   Genes: ALDH1B1

2055. (reversible) (No2) (HMR_1132_REVNo2)
   7.93651e-05 prot_P30837 [extracellular] + pmet_HMR_1132_REV [cytosol] -> 20-COOH-LTB4 [cytosol] + H+ [cytosol] + NADH [cytosol]
   Genes: ALDH1B1

2056. (reversible) (No2) (HMR_1133_REVNo2)
   7.93651e-05 prot_P30837 [extracellular] + pmet_HMR_1133_REV [mitochondria] -> 20-COOH-LTB4 [mitochondria] + H+ [mitochondria] + NADH [mitochondria]
   Genes: ALDH1B1

2057. (reversible) (No2) (HMR_1134_REVNo2)
   7.93651e-05 prot_P30837 [extracellular] + pmet_HMR_1134_REV [endoplasmic reticulum] -> 20-COOH-LTB4 [endoplasmic reticulum] + H+ [endoplasmic reticulum] + NADH [endoplasmic reticulum]
   Genes: ALDH1B1

2058. draw_prot_P30876
   133.896 prot_pool -> prot_P30876  (extracellular)
   Genes: POLR2B

2059. (No4) (HMR_7161No4)
   pmet_HMR_7161 [cytosol] + 9.27644e-07 prot_P30876 [extracellular] -> PPi [cytosol] + RNA [cytosol]
   Genes: POLR2B

2060. draw_prot_P31040
   72.6908 prot_pool -> prot_P31040  (extracellular)
   Genes: SDHA

2061. (No1) (HMR_4652No1)
   pmet_HMR_4652 [mitochondria] + 3.48967e-06 prot_P31040 [extracellular] -> succinate [mitochondria] + ubiquinone [mitochondria]
   Genes: SDHA

2062. (No1) (HMR_8743No1)
   3.48967e-06 prot_P31040 [extracellular] + pmet_HMR_8743 [mitochondria] -> FAD [mitochondria] + succinate [mitochondria]
   Genes: SDHA

2063. (reversible) (No1) (HMR_4652_REVNo1)
   1.66334e-06 prot_P31040 [extracellular] + pmet_HMR_4652_REV [mitochondria] -> fumarate [mitochondria] + ubiquinol [mitochondria]
   Genes: SDHA

2064. (reversible) (No1) (HMR_8743_REVNo1)
   1.66334e-06 prot_P31040 [extracellular] + pmet_HMR_8743_REV [mitochondria] -> FADH2 [mitochondria] + fumarate [mitochondria]
   Genes: SDHA

2065. draw_prot_P31152
   65.9214 prot_pool -> prot_P31152  (extracellular)
   Genes: MAPK4

2066. (No169) (HMR_9577No169)
   pmet_HMR_9577 [cytosol] + 0.000283447 prot_P31152 [extracellular] -> ADP [cytosol] + phosphoprotein [cytosol]
   Genes: MAPK4

2067. draw_prot_P31153
   43.6602 prot_pool -> prot_P31153  (extracellular)
   Genes: MAT2A

2068. (No2) (HMR_3875No2)
   pmet_HMR_3875 [cytosol] + 3.14584 prot_P31153 [extracellular] -> Pi [cytosol] + PPi [cytosol] + SAM [cytosol]
   Genes: MAT2A

2069. draw_prot_P31321
   43.0725 prot_pool -> prot_P31321  (extracellular)
   Genes: PRKAR1B

2070. (No269) (HMR_9577No269)
   pmet_HMR_9577 [cytosol] + 2.13675e-06 prot_P31321 [extracellular] -> ADP [cytosol] + phosphoprotein [cytosol]
   Genes: PRKAR1B

2071. draw_prot_P31323
   46.3016 prot_pool -> prot_P31323  (extracellular)
   Genes: PRKAR2B

2072. (No2) (HMR_9577No2)
   pmet_HMR_9577 [cytosol] + 2.13675e-06 prot_P31323 [extracellular] -> ADP [cytosol] + phosphoprotein [cytosol]
   Genes: PRKAR2B

2073. draw_prot_P31350
   44.8772 prot_pool -> prot_P31350  (extracellular)
   Genes: RRM2

2074. (No4) (HMR_4611No4)
   pmet_HMR_4611 [cytosol] + 0.000957854 prot_P31350 [extracellular] -> dATP [cytosol] + H2O [cytosol] + oxidized thioredoxin [cytosol]
   Genes: RRM2

2075. (No4) (HMR_4612No4)
   0.000957854 prot_P31350 [extracellular] + pmet_HMR_4612 [cytosol] -> dADP [cytosol] + H2O [cytosol] + oxidized thioredoxin [cytosol]
   Genes: RRM2

2076. (No4) (HMR_4614No4)
   0.000957854 prot_P31350 [extracellular] + pmet_HMR_4614 [cytosol] -> dGTP [cytosol] + H2O [cytosol] + oxidized thioredoxin [cytosol]
   Genes: RRM2

2077. (No4) (HMR_4615No4)
   0.000957854 prot_P31350 [extracellular] + pmet_HMR_4615 [cytosol] -> dGDP [cytosol] + H2O [cytosol] + oxidized thioredoxin [cytosol]
   Genes: RRM2

2078. (No4) (HMR_4617No4)
   0.000957854 prot_P31350 [extracellular] + pmet_HMR_4617 [cytosol] -> dCTP [cytosol] + H2O [cytosol] + oxidized thioredoxin [cytosol]
   Genes: RRM2

2079. (No4) (HMR_4618No4)
   0.000957854 prot_P31350 [extracellular] + pmet_HMR_4618 [cytosol] -> dUTP [cytosol] + H2O [cytosol] + oxidized thioredoxin [cytosol]
   Genes: RRM2

2080. (No4) (HMR_4619No4)
   0.000957854 prot_P31350 [extracellular] + pmet_HMR_4619 [cytosol] -> dCDP [cytosol] + H2O [cytosol] + oxidized thioredoxin [cytosol]
   Genes: RRM2

2081. (No4) (HMR_4621No4)
   0.000957854 prot_P31350 [extracellular] + pmet_HMR_4621 [cytosol] -> dUDP [cytosol] + H2O [cytosol] + oxidized thioredoxin [cytosol]
   Genes: RRM2

2082. draw_prot_P31749
   55.6857 prot_pool -> prot_P31749  (extracellular)
   Genes: AKT1

2083. (No170) (HMR_9577No170)
   pmet_HMR_9577 [cytosol] + 1.73611 prot_P31749 [extracellular] -> ADP [cytosol] + phosphoprotein [cytosol]
   Genes: AKT1

2084. draw_prot_P31751
   55.7682 prot_pool -> prot_P31751  (extracellular)
   Genes: AKT2

2085. (No80) (HMR_9577No80)
   pmet_HMR_9577 [cytosol] + 1.73611 prot_P31751 [extracellular] -> ADP [cytosol] + phosphoprotein [cytosol]
   Genes: AKT2

2086. draw_prot_P31930
   52.6454 prot_pool -> prot_P31930  (extracellular)
   Genes: UQCRC1

2087. (No1) (HMR_6918No1)
   pmet_HMR_6918 [mitochondria] + 1.98413e-06 prot_P31930 [extracellular] -> 2 ferrocytochrome C [mitochondria] + 4 H+ [cytosol] + ubiquinone [mitochondria]
   Genes: UQCRC1

2088. draw_prot_P31937
   35.3287 prot_pool -> prot_P31937  (extracellular)
   Genes: HIBADH

2089. (No2) (HMR_3757No2)
   pmet_HMR_3757 [mitochondria] + 1.83959e-05 prot_P31937 [extracellular] -> 2-methyl-3-oxopropanoate [mitochondria] + H+ [mitochondria] + NADH [mitochondria]
   Genes: HIBADH

2090. draw_prot_P31939
   64.6153 prot_pool -> prot_P31939  (extracellular)
   Genes: ATIC

2091. draw_prot_P32004
   140.001 prot_pool -> prot_P32004  (extracellular)
   Genes: L1CAM

2092. (No9) (HMR_1659No9)
   pmet_HMR_1659 [cytosol] + 1.07666e-06 prot_P32004 [extracellular] -> ADP [cytosol] + choloyl-CoA [peroxisome] + Pi [cytosol]
   Genes: L1CAM

2093. (No9) (HMR_3008No9)
   1.07666e-06 prot_P32004 [extracellular] + pmet_HMR_3008 [cytosol] -> ADP [cytosol] + Pi [cytosol] + propanoyl-CoA [peroxisome]
   Genes: L1CAM

2094. (No9) (HMR_3011No9)
   1.07666e-06 prot_P32004 [extracellular] + pmet_HMR_3011 [cytosol] -> ADP [cytosol] + palmitoyl-CoA [peroxisome] + Pi [cytosol]
   Genes: L1CAM

2095. (No9) (HMR_3013No9)
   1.07666e-06 prot_P32004 [extracellular] + pmet_HMR_3013 [cytosol] -> ADP [cytosol] + linoleoyl-CoA [peroxisome] + Pi [cytosol]
   Genes: L1CAM

2096. (No9) (HMR_3014No9)
   1.07666e-06 prot_P32004 [extracellular] + pmet_HMR_3014 [cytosol] -> ADP [cytosol] + arachidonyl-CoA [peroxisome] + Pi [cytosol]
   Genes: L1CAM

2097. (No9) (HMR_3017No9)
   1.07666e-06 prot_P32004 [extracellular] + pmet_HMR_3017 [cytosol] -> (13Z)-eicosenoyl-CoA [peroxisome] + ADP [cytosol] + Pi [cytosol]
   Genes: L1CAM

2098. draw_prot_P32019
   112.851 prot_pool -> prot_P32019  (extracellular)
   Genes: INPP5B

2099. (No5) (HMR_6552No5)
   pmet_HMR_6552 [cytosol] + 0.000128156 prot_P32019 [extracellular] -> 1-phosphatidyl-1D-myo-inositol-4-phosphate [cytosol] + Pi [cytosol]
   Genes: INPP5B

2100. draw_prot_P32119
   21.8916 prot_pool -> prot_P32119  (extracellular)
   Genes: PRDX2

2101. (No7) (HMR_4116No7)
   pmet_HMR_4116 [cytosol] + 2.90259e-07 prot_P32119 [extracellular] -> GSSG [cytosol] + 2 H2O [cytosol]
   Genes: PRDX2

2102. (No7) (HMR_4120No7)
   2.90259e-07 prot_P32119 + pmet_HMR_4120 -> GSSG + 2 H2O  (extracellular)
   Genes: PRDX2

2103. (No7) (HMR_4121No7)
   2.90259e-07 prot_P32119 [extracellular] + pmet_HMR_4121 [mitochondria] -> GSSG [mitochondria] + 2 H2O [mitochondria]
   Genes: PRDX2

2104. draw_prot_P32189
   61.244 prot_pool -> prot_P32189  (extracellular)
   Genes: GK

2105. (No2) (HMR_0448No2)
   pmet_HMR_0448 [mitochondria] + 1.66334e-07 prot_P32189 [extracellular] -> ADP [mitochondria] + sn-glycerol-3-phosphate [mitochondria]
   Genes: GK

2106. (No2) (HMR_0450No2)
   1.66334e-07 prot_P32189 [extracellular] + pmet_HMR_0450 [cytosol] -> ADP [cytosol] + sn-glycerol-3-phosphate [cytosol]
   Genes: GK

2107. draw_prot_P32321
   20.0158 prot_pool -> prot_P32321  (extracellular)
   Genes: DCTD

2108. draw_prot_P32322
   33.3605 prot_pool -> prot_P32322  (extracellular)
   Genes: PYCR1

2109. (No3) (HMR_3833No3)
   pmet_HMR_3833 [cytosol] + 3.75375e-06 prot_P32322 [extracellular] -> NADP+ [cytosol] + proline [cytosol]
   Genes: PYCR1

2110. (No3) (HMR_3835No3)
   1.27421e-06 prot_P32322 [extracellular] + pmet_HMR_3835 [cytosol] -> NAD+ [cytosol] + proline [cytosol]
   Genes: PYCR1

2111. (No3) (HMR_3837No3)
   1.27421e-06 prot_P32322 [extracellular] + pmet_HMR_3837 [mitochondria] -> NAD+ [mitochondria] + proline [mitochondria]
   Genes: PYCR1

2112. (No3) (HMR_4779No3)
   1.27421e-06 prot_P32322 [extracellular] + pmet_HMR_4779 [mitochondria] -> H+ [mitochondria] + L-1-pyrroline-3-hydroxy-5-carboxylate [mitochondria] + NADH [mitochondria]
   Genes: PYCR1

2113. (No3) (HMR_4781No3)
   5.05051e-06 prot_P32322 [extracellular] + pmet_HMR_4781 [mitochondria] -> H+ [mitochondria] + L-1-pyrroline-3-hydroxy-5-carboxylate [mitochondria] + NADPH [mitochondria]
   Genes: PYCR1

2114. (No3) (HMR_8609No3)
   3.75375e-06 prot_P32322 [extracellular] + pmet_HMR_8609 [mitochondria] -> NADP+ [mitochondria] + proline [mitochondria]
   Genes: PYCR1

2115. draw_prot_P32754
   44.9338 prot_pool -> prot_P32754  (extracellular)
   Genes: HPD

2116. draw_prot_P32929
   44.5076 prot_pool -> prot_P32929  (extracellular)
   Genes: CTH

2117. draw_prot_P33121
   77.9426 prot_pool -> prot_P33121  (extracellular)
   Genes: ACSL1

2118. (No3) (HMR_0188No3)
   pmet_HMR_0188 [cytosol] + 0.000231481 prot_P33121 [extracellular] -> ATP [cytosol] + CoA [cytosol] + lauric acid [cytosol]
   Genes: ACSL1

2119. (No3) (HMR_0192No3)
   0.000231481 prot_P33121 [extracellular] + pmet_HMR_0192 [cytosol] -> ATP [cytosol] + CoA [cytosol] + tridecylic acid [cytosol]
   Genes: ACSL1

2120. (No3) (HMR_0196No3)
   0.000231481 prot_P33121 [extracellular] + pmet_HMR_0196 [cytosol] -> ATP [cytosol] + CoA [cytosol] + myristic acid [cytosol]
   Genes: ACSL1

2121. (No3) (HMR_0200No3)
   0.00957854 prot_P33121 [extracellular] + pmet_HMR_0200 [cytosol] -> (9E)-tetradecenoyl-CoA [cytosol] + AMP [cytosol] + PPi [cytosol]
   Genes: ACSL1

2122. (No3) (HMR_0204No3)
   0.00957854 prot_P33121 [extracellular] + pmet_HMR_0204 [cytosol] -> (7Z)-tetradecenoyl-CoA [cytosol] + AMP [cytosol] + PPi [cytosol]
   Genes: ACSL1

2123. (No3) (HMR_0209No3)
   0.000231481 prot_P33121 [extracellular] + pmet_HMR_0209 [cytosol] -> ATP [cytosol] + CoA [cytosol] + physeteric acid [cytosol]
   Genes: ACSL1

2124. (No3) (HMR_0213No3)
   0.000231481 prot_P33121 [extracellular] + pmet_HMR_0213 [cytosol] -> ATP [cytosol] + CoA [cytosol] + pentadecylic acid [cytosol]
   Genes: ACSL1

2125. (No3) (HMR_0217No3)
   0.000231481 prot_P33121 [extracellular] + pmet_HMR_0217 [cytosol] -> ATP [cytosol] + CoA [cytosol] + palmitate [cytosol]
   Genes: ACSL1

2126. (No3) (HMR_0226No3)
   0.000231481 prot_P33121 [extracellular] + pmet_HMR_0226 [cytosol] -> ATP [cytosol] + CoA [cytosol] + palmitolate [cytosol]
   Genes: ACSL1

2127. (No3) (HMR_0233No3)
   0.000231481 prot_P33121 [extracellular] + pmet_HMR_0233 [cytosol] -> 7-palmitoleic acid [cytosol] + ATP [cytosol] + CoA [cytosol]
   Genes: ACSL1

2128. (No3) (HMR_0237No3)
   0.000231481 prot_P33121 [extracellular] + pmet_HMR_0237 [cytosol] -> ATP [cytosol] + CoA [cytosol] + margaric acid [cytosol]
   Genes: ACSL1

2129. (No3) (HMR_0241No3)
   0.00957854 prot_P33121 [extracellular] + pmet_HMR_0241 [cytosol] -> (10Z)-heptadecenoyl-CoA [cytosol] + AMP [cytosol] + PPi [cytosol]
   Genes: ACSL1

2130. (No3) (HMR_0245No3)
   0.000231481 prot_P33121 [extracellular] + pmet_HMR_0245 [cytosol] -> 9-heptadecylenic acid [cytosol] + ATP [cytosol] + CoA [cytosol]
   Genes: ACSL1

2131. (No4) (HMR_0249No4)
   0.000231481 prot_P33121 [extracellular] + pmet_HMR_0249 [cytosol] -> ATP [cytosol] + CoA [cytosol] + stearate [cytosol]
   Genes: ACSL1

2132. (No3) (HMR_0255No3)
   0.00957854 prot_P33121 [extracellular] + pmet_HMR_0255 [cytosol] -> (13Z)-octadecenoyl-CoA [cytosol] + AMP [cytosol] + PPi [cytosol]
   Genes: ACSL1

2133. (No3) (HMR_0259No3)
   0.000231481 prot_P33121 [extracellular] + pmet_HMR_0259 [cytosol] -> ATP [cytosol] + cis-vaccenic acid [cytosol] + CoA [cytosol]
   Genes: ACSL1

2134. (No3) (HMR_0263No3)
   0.00957854 prot_P33121 [extracellular] + pmet_HMR_0263 [cytosol] -> AMP [cytosol] + oleoyl-CoA [cytosol] + PPi [cytosol]
   Genes: ACSL1

2135. (No3) (HMR_0267No3)
   0.000231481 prot_P33121 [extracellular] + pmet_HMR_0267 [cytosol] -> ATP [cytosol] + CoA [cytosol] + elaidate [cytosol]
   Genes: ACSL1

2136. (No3) (HMR_0271No3)
   0.000231481 prot_P33121 [extracellular] + pmet_HMR_0271 [cytosol] -> (7Z)-octadecenoic acid [cytosol] + ATP [cytosol] + CoA [cytosol]
   Genes: ACSL1

2137. (No3) (HMR_0275No3)
   0.00957854 prot_P33121 [extracellular] + pmet_HMR_0275 [cytosol] -> (6Z,9Z)-octadecadienoyl-CoA [cytosol] + AMP [cytosol] + PPi [cytosol]
   Genes: ACSL1

2138. (No3) (HMR_0279No3)
   0.000231481 prot_P33121 [extracellular] + pmet_HMR_0279 [cytosol] -> ATP [cytosol] + CoA [cytosol] + nonadecylic acid [cytosol]
   Genes: ACSL1

2139. (No3) (HMR_0283No3)
   0.000231481 prot_P33121 [extracellular] + pmet_HMR_0283 [cytosol] -> ATP [cytosol] + CoA [cytosol] + eicosanoate [cytosol]
   Genes: ACSL1

2140. (No3) (HMR_0289No3)
   0.00957854 prot_P33121 [extracellular] + pmet_HMR_0289 [cytosol] -> (13Z)-eicosenoyl-CoA [cytosol] + AMP [cytosol] + PPi [cytosol]
   Genes: ACSL1

2141. (No3) (HMR_0293No3)
   0.000231481 prot_P33121 [extracellular] + pmet_HMR_0293 [cytosol] -> ATP [cytosol] + cis-gondoic acid [cytosol] + CoA [cytosol]
   Genes: ACSL1

2142. (No3) (HMR_0297No3)
   0.00957854 prot_P33121 [extracellular] + pmet_HMR_0297 [cytosol] -> 9-eicosenoyl-CoA [cytosol] + AMP [cytosol] + PPi [cytosol]
   Genes: ACSL1

2143. (No3) (HMR_0301No3)
   0.000231481 prot_P33121 [extracellular] + pmet_HMR_0301 [cytosol] -> 8,11-eicosadienoic acid [cytosol] + ATP [cytosol] + CoA [cytosol]
   Genes: ACSL1

2144. (No3) (HMR_0305No3)
   0.000231481 prot_P33121 [extracellular] + pmet_HMR_0305 [cytosol] -> ATP [cytosol] + CoA [cytosol] + mead acid [cytosol]
   Genes: ACSL1

2145. (No3) (HMR_0309No3)
   0.000231481 prot_P33121 [extracellular] + pmet_HMR_0309 [cytosol] -> ATP [cytosol] + CoA [cytosol] + henicosanoic acid [cytosol]
   Genes: ACSL1

2146. (No3) (HMR_0313No3)
   0.000231481 prot_P33121 [extracellular] + pmet_HMR_0313 [cytosol] -> ATP [cytosol] + behenic acid [cytosol] + CoA [cytosol]
   Genes: ACSL1

2147. (No3) (HMR_0319No3)
   0.000231481 prot_P33121 [extracellular] + pmet_HMR_0319 [cytosol] -> ATP [cytosol] + cis-erucic acid [cytosol] + CoA [cytosol]
   Genes: ACSL1

2148. (No3) (HMR_0323No3)
   0.000231481 prot_P33121 [extracellular] + pmet_HMR_0323 [cytosol] -> ATP [cytosol] + cis-cetoleic acid [cytosol] + CoA [cytosol]
   Genes: ACSL1

2149. (No3) (HMR_0327No3)
   0.000231481 prot_P33121 [extracellular] + pmet_HMR_0327 [cytosol] -> ATP [cytosol] + CoA [cytosol] + tricosanoic acid [cytosol]
   Genes: ACSL1

2150. (No3) (HMR_0331No3)
   0.000231481 prot_P33121 [extracellular] + pmet_HMR_0331 [cytosol] -> ATP [cytosol] + CoA [cytosol] + lignocerate [cytosol]
   Genes: ACSL1

2151. (No3) (HMR_0337No3)
   0.000231481 prot_P33121 [extracellular] + pmet_HMR_0337 [cytosol] -> ATP [cytosol] + CoA [cytosol] + nervonic acid [cytosol]
   Genes: ACSL1

2152. (No3) (HMR_0341No3)
   0.000231481 prot_P33121 [extracellular] + pmet_HMR_0341 [cytosol] -> ATP [cytosol] + cerotic acid [cytosol] + CoA [cytosol]
   Genes: ACSL1

2153. (No3) (HMR_0345No3)
   0.000231481 prot_P33121 [extracellular] + pmet_HMR_0345 [cytosol] -> ATP [cytosol] + CoA [cytosol] + ximenic acid [cytosol]
   Genes: ACSL1

2154. (No3) (HMR_0349No3)
   0.000231481 prot_P33121 [extracellular] + pmet_HMR_0349 [cytosol] -> ATP [cytosol] + CoA [cytosol] + linolenate [cytosol]
   Genes: ACSL1

2155. (No3) (HMR_0353No3)
   0.000231481 prot_P33121 [extracellular] + pmet_HMR_0353 [cytosol] -> ATP [cytosol] + CoA [cytosol] + stearidonic acid [cytosol]
   Genes: ACSL1

2156. (No3) (HMR_0357No3)
   0.000231481 prot_P33121 [extracellular] + pmet_HMR_0357 [cytosol] -> ATP [cytosol] + CoA [cytosol] + omega-3-arachidonic acid [cytosol]
   Genes: ACSL1

2157. (No3) (HMR_0361No3)
   0.000231481 prot_P33121 [extracellular] + pmet_HMR_0361 [cytosol] -> ATP [cytosol] + CoA [cytosol] + EPA [cytosol]
   Genes: ACSL1

2158. (No3) (HMR_0365No3)
   0.000231481 prot_P33121 [extracellular] + pmet_HMR_0365 [cytosol] -> ATP [cytosol] + CoA [cytosol] + DPA [cytosol]
   Genes: ACSL1

2159. (No3) (HMR_0369No3)
   0.00957854 prot_P33121 [extracellular] + pmet_HMR_0369 [cytosol] -> (9Z,12Z,15Z,18Z,21Z)-tetracosapentaenoyl-CoA [cytosol] + AMP [cytosol] + PPi [cytosol]
   Genes: ACSL1

2160. (No3) (HMR_0373No3)
   0.00957854 prot_P33121 [extracellular] + pmet_HMR_0373 [cytosol] -> (6Z,9Z,12Z,15Z,18Z,21Z)-tetracosahexaenoyl-CoA [cytosol] + AMP [cytosol] + PPi [cytosol]
   Genes: ACSL1

2161. (No3) (HMR_0377No3)
   0.000231481 prot_P33121 [extracellular] + pmet_HMR_0377 [cytosol] -> ATP [cytosol] + CoA [cytosol] + DHA [cytosol]
   Genes: ACSL1

2162. (No3) (HMR_0381No3)
   0.00957854 prot_P33121 [extracellular] + pmet_HMR_0381 [cytosol] -> (11Z,14Z,17Z)-eicosatrienoyl-CoA [cytosol] + AMP [cytosol] + PPi [cytosol]
   Genes: ACSL1

2163. (No3) (HMR_0385No3)
   0.00957854 prot_P33121 [extracellular] + pmet_HMR_0385 [cytosol] -> 13,16,19-docosatrienoyl-CoA [cytosol] + AMP [cytosol] + PPi [cytosol]
   Genes: ACSL1

2164. (No3) (HMR_0389No3)
   0.00957854 prot_P33121 [extracellular] + pmet_HMR_0389 [cytosol] -> 10,13,16,19-docosatetraenoyl-CoA [cytosol] + AMP [cytosol] + PPi [cytosol]
   Genes: ACSL1

2165. (No3) (HMR_0393No3)
   0.00957854 prot_P33121 [extracellular] + pmet_HMR_0393 [cytosol] -> 12,15,18,21-tetracosatetraenoyl-CoA [cytosol] + AMP [cytosol] + PPi [cytosol]
   Genes: ACSL1

2166. (No3) (HMR_0397No3)
   0.000231481 prot_P33121 [extracellular] + pmet_HMR_0397 [cytosol] -> ATP [cytosol] + CoA [cytosol] + linoleate [cytosol]
   Genes: ACSL1

2167. (No3) (HMR_0401No3)
   0.000231481 prot_P33121 [extracellular] + pmet_HMR_0401 [cytosol] -> ATP [cytosol] + CoA [cytosol] + gamma-linolenate [cytosol]
   Genes: ACSL1

2168. draw_prot_P33316
   26.5631 prot_pool -> prot_P33316  (extracellular)
   Genes: DUT

2169. (No2) (HMR_4643No2)
   pmet_HMR_4643 [mitochondria] + 3.0292e-05 prot_P33316 [extracellular] -> dUMP [mitochondria] + PPi [mitochondria]
   Genes: DUT

2170. draw_prot_P33897
   82.9364 prot_pool -> prot_P33897  (extracellular)
   Genes: ABCD1

2171. (No3) (HMR_1659No3)
   pmet_HMR_1659 [cytosol] + 1.07666e-06 prot_P33897 [extracellular] -> ADP [cytosol] + choloyl-CoA [peroxisome] + Pi [cytosol]
   Genes: ABCD1

2172. (No3) (HMR_3008No3)
   1.07666e-06 prot_P33897 [extracellular] + pmet_HMR_3008 [cytosol] -> ADP [cytosol] + Pi [cytosol] + propanoyl-CoA [peroxisome]
   Genes: ABCD1

2173. (No3) (HMR_3011No3)
   1.07666e-06 prot_P33897 [extracellular] + pmet_HMR_3011 [cytosol] -> ADP [cytosol] + palmitoyl-CoA [peroxisome] + Pi [cytosol]
   Genes: ABCD1

2174. (No3) (HMR_3013No3)
   1.07666e-06 prot_P33897 [extracellular] + pmet_HMR_3013 [cytosol] -> ADP [cytosol] + linoleoyl-CoA [peroxisome] + Pi [cytosol]
   Genes: ABCD1

2175. (No3) (HMR_3014No3)
   1.07666e-06 prot_P33897 [extracellular] + pmet_HMR_3014 [cytosol] -> ADP [cytosol] + arachidonyl-CoA [peroxisome] + Pi [cytosol]
   Genes: ABCD1

2176. (No3) (HMR_3017No3)
   1.07666e-06 prot_P33897 [extracellular] + pmet_HMR_3017 [cytosol] -> (13Z)-eicosenoyl-CoA [peroxisome] + ADP [cytosol] + Pi [cytosol]
   Genes: ABCD1

2177. draw_prot_P33981
   97.0714 prot_pool -> prot_P33981  (extracellular)
   Genes: TTK

2178. (No25) (HMR_7617No25)
   pmet_HMR_7617 [cytosol] + 5.29101e-05 prot_P33981 [extracellular] -> tyrosine-phosphate [cytosol] + ADP [cytosol]
   Genes: TTK

2179. (No99) (HMR_9577No99)
   5.29101e-05 prot_P33981 [extracellular] + pmet_HMR_9577 [cytosol] -> ADP [cytosol] + phosphoprotein [cytosol]
   Genes: TTK

2180. draw_prot_P33991
   96.5573 prot_pool -> prot_P33991  (extracellular)
   Genes: MCM4

2181. (No38) (HMR_6916No38)
   pmet_HMR_6916 [mitochondria] + 8.16993e-06 prot_P33991 [extracellular] -> ATP [mitochondria] + 4 H+ [mitochondria] + H2O [mitochondria]
   Genes: MCM4

2182. draw_prot_P33992
   82.285 prot_pool -> prot_P33992  (extracellular)
   Genes: MCM5

2183. (No31) (HMR_6916No31)
   pmet_HMR_6916 [mitochondria] + 8.16993e-06 prot_P33992 [extracellular] -> ATP [mitochondria] + 4 H+ [mitochondria] + H2O [mitochondria]
   Genes: MCM5

2184. draw_prot_P33993
   81.3074 prot_pool -> prot_P33993  (extracellular)
   Genes: MCM7

2185. (No113) (HMR_6916No113)
   pmet_HMR_6916 [mitochondria] + 8.16993e-06 prot_P33993 [extracellular] -> ATP [mitochondria] + 4 H+ [mitochondria] + H2O [mitochondria]
   Genes: MCM7

2186. draw_prot_P34896
   53.0821 prot_pool -> prot_P34896  (extracellular)
   Genes: SHMT1

2187. draw_prot_P34897
   55.9926 prot_pool -> prot_P34897  (extracellular)
   Genes: SHMT2

2188. draw_prot_P34925
   67.5067 prot_pool -> prot_P34925  (extracellular)
   Genes: RYK

2189. (No46) (HMR_7617No46)
   pmet_HMR_7617 [cytosol] + 5.05051e-06 prot_P34925 [extracellular] -> tyrosine-phosphate [cytosol] + ADP [cytosol]
   Genes: RYK

2190. draw_prot_P34949
   46.6555 prot_pool -> prot_P34949  (extracellular)
   Genes: MPI

2191. draw_prot_P35219
   32.9727 prot_pool -> prot_P35219  (extracellular)
   Genes: CA8

2192. (No6) (HMR_3955No6)
   pmet_HMR_3955 [cytosol] + 6.61376e-11 prot_P35219 [extracellular] -> H+ [cytosol] + HCO3- [cytosol]
   Genes: CA8

2193. (No7) (HMR_0190No7)
   6.61376e-11 prot_P35219 [extracellular] + pmet_HMR_0190 [cytosol] -> ADP [cytosol] + lauric acid [extracellular] + Pi [cytosol]
   Genes: CA8

2194. draw_prot_P35269
   58.2398 prot_pool -> prot_P35269  (extracellular)
   Genes: GTF2F1

2195. (No127) (HMR_9577No127)
   pmet_HMR_9577 [cytosol] + 2.13675e-06 prot_P35269 [extracellular] -> ADP [cytosol] + phosphoprotein [cytosol]
   Genes: GTF2F1

2196. draw_prot_P35270
   28.0483 prot_pool -> prot_P35270  (extracellular)
   Genes: SPR

2197. draw_prot_P35520
   60.586 prot_pool -> prot_P35520  (extracellular)
   Genes: CBS

2198. draw_prot_P35573
   174.762 prot_pool -> prot_P35573  (extracellular)
   Genes: AGL

2199. draw_prot_P35610
   64.7338 prot_pool -> prot_P35610  (extracellular)
   Genes: SOAT1

2200. draw_prot_P35658
   213.618 prot_pool -> prot_P35658  (extracellular)
   Genes: NUP214

2201. (No14) (HMR_7796No14)
   pmet_HMR_7796 [cytosol] + 7.01459e-10 prot_P35658 [extracellular] -> UTP [nucleus]
   Genes: NUP214

2202. (reversible) (No14) (HMR_7796_REVNo14)
   7.01459e-10 prot_P35658 [extracellular] + pmet_HMR_7796_REV [nucleus] -> UTP [cytosol]
   Genes: NUP214

2203. draw_prot_P35790
   52.2486 prot_pool -> prot_P35790  (extracellular)
   Genes: CHKA

2204. (No2) (HMR_0636No2)
   pmet_HMR_0636 [cytosol] + 3.61549e-06 prot_P35790 [extracellular] -> ADP [cytosol] + phosphocholine [cytosol]
   Genes: CHKA

2205. (No2) (HMR_0648No2)
   5.10715e-06 prot_P35790 [extracellular] + pmet_HMR_0648 [cytosol] -> ADP [cytosol] + ethanolamine-phosphate [cytosol]
   Genes: CHKA

2206. draw_prot_P35813
   42.4473 prot_pool -> prot_P35813  (extracellular)
   Genes: PPM1A

2207. (No12) (HMR_9578No12)
   pmet_HMR_9578 [cytosol] + 1.63399e-06 prot_P35813 [extracellular] -> [protein] [cytosol] + Pi [cytosol]
   Genes: PPM1A

2208. draw_prot_P35913
   98.3347 prot_pool -> prot_P35913  (extracellular)
   Genes: PDE6B

2209. (No4) (HMR_4014No4)
   pmet_HMR_4014 [cytosol] + 6.31313e-08 prot_P35913 [extracellular] -> AMP [cytosol]
   Genes: PDE6B

2210. (No4) (HMR_4048No4)
   0.000126263 prot_P35913 [extracellular] + pmet_HMR_4048 [cytosol] -> GMP [cytosol]
   Genes: PDE6B

2211. draw_prot_P35914
   34.3598 prot_pool -> prot_P35914  (extracellular)
   Genes: HMGCL

2212. (No1) (HMR_1577No1)
   0.00218723 prot_P35914 [extracellular] + pmet_HMR_1577 [mitochondria] -> acetoacetate [mitochondria] + acetyl-CoA [mitochondria]
   Genes: HMGCL

2213. draw_prot_P36269
   62.2608 prot_pool -> prot_P36269  (extracellular)
   Genes: GGT5

2214. (No1) (HMR_4175No1)
   pmet_HMR_4175 [cytosol] + 2.41546e-07 prot_P36269 [extracellular] -> cys-gly [cytosol] + glutamate [cytosol]
   Genes: GGT5

2215. (No1) (HMR_4176No1)
   2.41546e-07 prot_P36269 + pmet_HMR_4176 -> cys-gly + glutamate  (extracellular)
   Genes: GGT5

2216. (No1) (HMR_8769No1)
   2.41546e-07 prot_P36269 [extracellular] + pmet_HMR_8769 [cytosol] -> (5-L-glutamyl)-L-amino acid [extracellular] + cys-gly [extracellular]
   Genes: GGT5

2217. (No1) (HMR_1084No1)
   2.41546e-07 prot_P36269 + pmet_HMR_1084 -> 5-L-gamma-glutamyl + LTD4  (extracellular)
   Genes: GGT5

2218. draw_prot_P36507
   44.4238 prot_pool -> prot_P36507  (extracellular)
   Genes: MAP2K2

2219. (No29) (HMR_7617No29)
   pmet_HMR_7617 [cytosol] + 0.00326797 prot_P36507 [extracellular] -> tyrosine-phosphate [cytosol] + ADP [cytosol]
   Genes: MAP2K2

2220. (No129) (HMR_9577No129)
   0.00326797 prot_P36507 [extracellular] + pmet_HMR_9577 [cytosol] -> ADP [cytosol] + phosphoprotein [cytosol]
   Genes: MAP2K2

2221. draw_prot_P36542
   32.9958 prot_pool -> prot_P36542  (extracellular)
   Genes: ATP5F1C

2222. (No110) (HMR_6916No110)
   pmet_HMR_6916 [mitochondria] + 1.16713e-06 prot_P36542 [extracellular] -> ATP [mitochondria] + 4 H+ [mitochondria] + H2O [mitochondria]
   Genes: ATP5F1C

2223. draw_prot_P36543
   26.1451 prot_pool -> prot_P36543  (extracellular)
   Genes: ATP6V1E1

2224. (No73) (HMR_6916No73)
   pmet_HMR_6916 [mitochondria] + 1.16713e-06 prot_P36543 [extracellular] -> ATP [mitochondria] + 4 H+ [mitochondria] + H2O [mitochondria]
   Genes: ATP6V1E1

2225. draw_prot_P36551
   50.1515 prot_pool -> prot_P36551  (extracellular)
   Genes: CPOX

2226. draw_prot_P36871
   61.4485 prot_pool -> prot_P36871  (extracellular)
   Genes: PGM1

2227. (No1) (HMR_4396No1)
   pmet_HMR_4396 [cytosol] + 1.67508e-07 prot_P36871 [extracellular] -> glucose-6-phosphate [cytosol]
   Genes: PGM1

2228. (No1) (HMR_4354No1)
   1.67508e-07 prot_P36871 [extracellular] + pmet_HMR_4354 [cytosol] -> ribose-5-phosphate [cytosol]
   Genes: PGM1

2229. (reversible) (No1) (HMR_4396_REVNo1)
   1.67508e-07 prot_P36871 [extracellular] + pmet_HMR_4396_REV [cytosol] -> glucose-1-phosphate [cytosol]
   Genes: PGM1

2230. (reversible) (No1) (HMR_4354_REVNo1)
   1.67508e-07 prot_P36871 [extracellular] + pmet_HMR_4354_REV [cytosol] -> ribose-1-phosphate [cytosol]
   Genes: PGM1

2231. draw_prot_P36873
   36.9834 prot_pool -> prot_P36873  (extracellular)
   Genes: PPP1CC

2232. (No57) (HMR_9578No57)
   pmet_HMR_9578 [cytosol] + 1.63399e-06 prot_P36873 [extracellular] -> [protein] [cytosol] + Pi [cytosol]
   Genes: PPP1CC

2233. (No4) (HMR_0032No4)
   1.63399e-06 prot_P36873 [extracellular] + pmet_HMR_0032 [cytosol] -> 0.19 1,2-diacylglycerol-LD-TAG pool [cytosol] + 0.0014 1-acyl-PE pool [cytosol] + 0.0024 1-radyl-2-acyl-sn-glycero-3-phosphocholine [cytosol] + 0.0006 2-lysolecithin pool [cytosol] + 0.005 cholesterol [cytosol] + 0.34 cholesterol-ester pool [cytosol] + 0.005 fatty acid-LD-TG1 pool [cytosol] + 0.0008 O-1-alk-1-enyl-2-acyl-sn-glycero-3-phosphoethanolamine [cytosol] + 0.0092 PC-LD pool [cytosol] + 0.0034 PE-LD pool [cytosol] + 0.0016 PI pool [cytosol] + 0.0002 PS-LD pool [cytosol] + 0.0004 SM pool [cytosol] + 0.44 TAG-LD pool [cytosol]
   Genes: PPP1CC

2234. draw_prot_P36894
   60.197 prot_pool -> prot_P36894  (extracellular)
   Genes: BMPR1A

2235. (No89) (HMR_9577No89)
   pmet_HMR_9577 [cytosol] + 2.80584e-05 prot_P36894 [extracellular] -> ADP [cytosol] + phosphoprotein [cytosol]
   Genes: BMPR1A